Triacylglycerol Degradation TG(18:1(9Z)/20:1(11Z)/22:0) (SMP0012862, PW013725)

Organism: Arabidopsis thaliana
Category: Metabolite Pathway / Metabolic

Reactions and transport:
1. Water + TG(18:1(9Z)/20:1(11Z)/22:0) => Hydrogen Ion + DG(18:1(9Z)/20:1(11Z)/0:0) + Behenic acid; catalysed by triacylglycerol lipase (SDP1); EC 3.1.1.3
2. Water + DG(18:1(9Z)/20:1(11Z)/0:0) => Oleic acid + Hydrogen Ion + MG(0:0/20:1(11Z)/0:0); catalysed by diglyceride lipase (?); EC 3.1.1.34/3.1.1.79
3. MG(0:0/20:1(11Z)/0:0) => MG(20:1(11Z)/0:0/0:0); spontaneous
4. Water + MG(20:1(11Z)/0:0/0:0) => Glycerol + Hydrogen Ion + 11Z-Eicosenoic acid; catalysed by acylhydrolase (DSEL); EC 3.1.1.23
5. Glycerol + Adenosine triphosphate <=> Adenosine diphosphate + Hydrogen Ion + Glycerol 3-phosphate; catalysed by glycerol kinase (NHO1); EC 2.7.1.30
6. Transport: Glycerol 3-phosphate [Cytosol] => Glycerol 3-phosphate [Mitochondrial Inner Membrane]; transporter: glycerol 3-phosphate transporter (?)
7. Glycerol 3-phosphate + an electron-transfer quinone => Glycerone phosphate + electron-transfer quinol; catalysed by glycerol-3-phosphate dehydrogenase (SDP6); EC 1.1.5.3

Linked pathways:
diacylglycerol and triacylglycerol biosynthesis via TG(18:1(9Z)/20:1(11Z)/22:0)

Proteins:
glycerol kinase (NHO1, Q9M8L4); acylhydrolase (DSEL, O49523); glycerol 3-phosphate transporter (?, Z0Z000); glycerol-3-phosphate dehydrogenase (SDP6, Q9SS48); diglyceride lipase (?, Z0Z000); triacylglycerol lipase (SDP1, Q9LZA6)

Metabolites:
11Z-Eicosenoic acid; Adenosine diphosphate; Adenosine triphosphate; Behenic acid; DG(18:1(9Z)/20:1(11Z)/0:0); Glycerol; Glycerol 3-phosphate; Glycerone phosphate; Hydrogen Ion; MG(0:0/20:1(11Z)/0:0); MG(20:1(11Z)/0:0/0:0); Oleic acid; TG(18:1(9Z)/20:1(11Z)/22:0); Water; an electron-transfer quinone; electron-transfer quinol

Summary:
In higher plants, the primary seed storage reserve is triacylglycerol rather than carbohydrates. Thus, triacylglycerol degradation is an important pathway from which plants obtain energy for growth. First, triacylglycerol lipase, an enzyme localized to the oil body (storage vacuole) membrane, catalyzes the conversion of a triglyceride into a 1,2-diglyceride. Second, the predicted enzyme diglyceride lipase (coloured orange in the image) is theorized to catalyze the conversion of a 1,2-diglyceride iinto a 2-acylglycerol. Third, a 2-acylglycerol is spontaneously converted into a 1-monoglyceride. Fourth, acylhydrolase catalyzes the conversion of a 1-monoglyceride into glycerol. Fifth, glycerol kinase catalyzes the conversion of glycerol into glycerol 3-phosphate. Sixth, glycerol-3-phosphate dehydrogenase (coloured dark green in the image), localized to the mitochondrial inner membrane, catalyzes the conversion of glycerol 3-phosphate into glycerone phosphate.

References:
PMID 22303259, PMID 21477884, PMID 14756771, PMID 12586344, PMID 11130712, PMID 27862469, PMID 11130713